Nitrogen metabolism in Megasphaera micronuciformis (metagenomic species pangenome msp_1325)
Subsystem of Gut microbiome atlas model msp_1325, a genome-scale metabolic model of Megasphaera micronuciformis (metagenomic species pangenome msp_1325). It holds 6 reactions.
The model file names no subsystems; reactions are grouped by the subsystem or pathway that their identifiers have in BiGG, VMH, KEGG or MetaCyc, so a group may be only a fragment of its pathway.

- H+ + H2CO3 <-> H2O + CO2 in the cytosol. Carbonic acid hydro-lyase (EC 4.2.1.1), no gene assigned.
- NADH + 2 H+ + Hydroxylamine -> H2O + NAD + NH3 in the cytosol. Ammonia:(acceptor) oxidoreductase (EC 1.7.1.10, 1.7.99.1), no gene assigned.
- ADP + Carbamoylphosphate -> ATP + H+ + Carbamate in the cytosol. ATP:carbamate phosphotransferase (EC 2.7.2.2), no gene assigned.
- 16 H2O + 16 ATP + N2 + 8 Reducedferredoxin <-> 16 ADP + 16 Phosphate + 2 NH3 + 6 H+ + 8 Oxidizedferredoxin + H2 in the cytosol. reduced ferredoxin:dinitrogen oxidoreductase (ATP-hydrolysing) (EC 1.18.6.1), no gene assigned.
- O2 + FMNH2 + Ethylnitronate -> H2O + FMN + Acetaldehyde + Nitrite in the cytosol. ethylnitronate:oxygen 2-oxidoreductase (nitrite-forming) (EC 1.13.12.16), no gene assigned.
- 8 H+ + Nitrite + 6 Reducedferredoxin -> 2 H2O + NH3 + 6 Oxidizedferredoxin in the cytosol. Ammonia:ferredoxin oxidoreductase (EC 1.7.7.1), no gene assigned.